AGORA2 Escherichia coli KTE209: NAD metabolism
Organism: Escherichia coli KTE209
20 reactions and 31 genes.

1. L-aspartate oxidase (ASPO1), EC 1.4.3.16
   L-aspartate + Water + O2 -> Hydrogen peroxide + Ammonium + Oxaloacetate  (cytosol)
   Genes: A15S_RS20450 or WP_001094473.1
   MetaNetX MNXR81763

2. L-aspartate oxidase (ASPO5), EC 1.4.3.16
   L-aspartate + Fumarate -> proton + Iminoaspartate + Succinate  (cytosol)

3. quinolinate synthase (QULNS), EC 4.1.99.-
   Dihydroxyacetone phosphate + Iminoaspartate -> 2 Water + hydrogenphosphate + quinolinate(2-)  (cytosol)
   Genes: 1181755.3.3430.peg
   MetaNetX MNXR84092

4. Nicotinate-Nucleotide Diphosphorylase (Carboxylating) (NNDPR), EC 2.4.2.19
   2 proton + 5-Phospho-alpha-D-ribose 1-diphosphate + quinolinate(2-) -> Carbon dioxide + Nicotinate D-ribonucleotide + Diphosphate  (cytosol)
   Genes: 1181755.3.2799.peg
   Rhea 12736; KEGG R03348; MetaNetX MNXR101980

5. Nicotinate-Nucleotide Adenylyltransferase (NNATr), EC 2.7.7.1, 2.7.7.18
   ATP + proton + Nicotinate D-ribonucleotide -> Deamino-NAD+ + Diphosphate  (cytosol)
   Genes: 1181755.3.3341_4.peg
   Rhea 22863; KEGG R03005; MetaNetX MNXR101978

6. NAD synthase (nh3) (NADS1), EC 6.3.1.5, 6.3.5.1
   ATP + Deamino-NAD+ + Ammonium -> AMP + proton + Nicotinamide adenine dinucleotide + Diphosphate  (cytosol)
   Genes: 1181755.3.4408.peg
   Rhea 21191; KEGG R00189; MetaNetX MNXR101897

7. NAD Synthase (Glutamine-Hydrolysing) (NADS2), EC 6.3.5.1
   ATP + Deamino-NAD+ + L-glutamine + Water -> AMP + L-glutamate + proton + Nicotinamide adenine dinucleotide + Diphosphate  (cytosol)
   Genes: WP_000970080.1
   Rhea 24387; KEGG R00257; MetaNetX MNXR97678

8. Nicotinate-nucleotide dimethylbenzimidazole phosphoribosyltransferase (NNDMBRT), EC 2.4.2.21
   5,6-Dimethylbenzimidazole + Nicotinate D-ribonucleotide -> N1-(5-Phospho-alpha-D-ribosyl)-5,6-dimethylbenzimidazole + proton + Nicotinate  (cytosol)
   Genes: A15S_RS00530 or WP_001166163.1
   MetaNetX MNXR3837

9. NAPRTase (NAPRT), EC 2.4.2.11
   proton + Nicotinate + 5-Phospho-alpha-D-ribose 1-diphosphate -> Nicotinate D-ribonucleotide + Diphosphate  (cytosol)
   Genes: WP_001304764.1 or A15S_RS06285
   MetaNetX MNXR101910

10. Nicotinate D-Ribonucleotide Phosphohydrolase (NT5C), EC 3.1.3.-, 3.1.3.5
   Water + Nicotinate D-ribonucleotide -> Nicotinate D-ribonucleoside + hydrogenphosphate  (cytosol)
   Genes: A15S_RS13180 or A15S_RS13175 or A15S_RS13165 or A15S_RS08200
   Rhea 30938; KEGG R03346; MetaNetX MNXR102027

11. nucleotide phosphatase (NP1_r), EC 2.4.2.1
   proton + Nicotinate + alpha-D-Ribose 1-phosphate <-> Nicotinate D-ribonucleoside + hydrogenphosphate  (cytosol)
   Genes: A15S_RS10710 or (WP_000224879.1 or WP_000283878.1)
   MetaNetX MNXR3856

12. L-aspartate oxidase (ASPO6), EC 1.4.3.16
   L-aspartate + O2 -> Hydrogen peroxide + proton + Iminoaspartate  (cytosol)
   Genes: 1181755.3.596.peg
   MetaNetX MNXR81767

13. NAD Kinase (NADK), EC 2.7.1.23
   ATP + Nicotinamide adenine dinucleotide -> ADP + proton + Nicotinamide adenine dinucleotide phosphate  (cytosol)
   Genes: A15S_RS20275
   Rhea 18632; KEGG R00104; MetaNetX MNXR101882

14. NAD kinase (dTTP) (NADK2), EC 2.7.1.23
   dTTP + Nicotinamide adenine dinucleotide -> dTDP + proton + Nicotinamide adenine dinucleotide phosphate  (cytosol)
   Genes: A15S_RS20275
   MetaNetX MNXR94325

15. NADP phosphatase (NADPPPS), EC 3.1.3.-, 3.1.3.1, 3.1.3.2
   Water + Nicotinamide adenine dinucleotide phosphate -> Nicotinamide adenine dinucleotide + hydrogenphosphate  (cytosol)
   Genes: WP_001298457.1

16. nicotinamide-nucleotide adenylyltransferase (NMNAT), EC 2.7.7.1, 2.7.7.18
   ATP + proton + NMN -> Nicotinamide adenine dinucleotide + Diphosphate  (cytosol)
   Genes: (A15S_RS10680 or A15S_RS12545) or A15S_RS07605
   Rhea 21363; KEGG R00137; MetaNetX MNXR95841

17. NMN phosphatase (NMNPH), EC 3.1.3.2
   ADP + proton + NMN -> ATP + N-Ribosylnicotinamide  (cytosol)
   Genes: (A15S_RS10680 or A15S_RS12545) or A15S_RS10510
   MetaNetX MNXR4644

18. Purine-Nucleoside Phosphorylase (PNP), EC 2.4.2.-, 2.4.2.1
   hydrogenphosphate + N-Ribosylnicotinamide <-> proton + Nicotinamide + alpha-D-Ribose 1-phosphate  (cytosol)
   Genes: A15S_RS10710 or (WP_000224879.1 or WP_000283878.1)
   KEGG R02294; MetaNetX MNXR103048

19. nicotinamidase (NNAM), EC 3.5.1.19
   Water + Nicotinamide -> Nicotinate + Ammonium  (cytosol)
   Genes: A15S_RS02435
   MetaNetX MNXR83458

20. NAD(P) transhydrogenase (B-specific) (THD1), EC 1.6.1.1
   Nicotinamide adenine dinucleotide + Nicotinamide adenine dinucleotide phosphate - reduced <-> Nicotinamide adenine dinucleotide - reduced + Nicotinamide adenine dinucleotide phosphate  (cytosol)
   Genes: (A15S_RS13050 or WP_001120806.1) or A15S_RS03250 or (A15S_RS03255 or WP_000014036.1)
   MetaNetX MNXR3771

Genes: A15S_RS20450, WP_001094473.1, 1181755.3.596.peg, A15S_RS20275, WP_001298457.1, 1181755.3.4408.peg, WP_000970080.1, WP_001304764.1, A15S_RS06285, A15S_RS10680, A15S_RS12545, A15S_RS07605, A15S_RS10510, A15S_RS02435, 1181755.3.3341_4.peg, A15S_RS00530, WP_001166163.1, 1181755.3.2799.peg, A15S_RS10710, WP_000224879.1, WP_000283878.1, A15S_RS13180, A15S_RS13175, A15S_RS13165, A15S_RS08200, 1181755.3.3430.peg, A15S_RS13050, WP_001120806.1, A15S_RS03250, A15S_RS03255, WP_000014036.1